Ubiquinone and other terpenoid-quinone biosynthesis in Streptococcus mutans
Subsystem of 1309.331 (emmamglass/PATHGENN), a genome-scale metabolic model of Streptococcus mutans. It holds 8 reactions and 10 genes.
The model file names no subsystems; reactions are grouped by the subsystem or pathway that their identifiers have in BiGG, VMH, KEGG or MetaCyc, so a group may be only a fragment of its pathway.
The model names genes by KEGG entries, such as cyb:CYB_2403. These are probably homologs, not this organism's own genes.

- delta-Tocopherol + S-Adenosyl-L-methionine => beta-Tocopherol + S-Adenosyl-homocysteine + H+ in the cytosol. RXN-2562 (EC 2.1.1.95), encoded by cyb:CYB_2403.
- gamma-Tocopherol + S-Adenosyl-L-methionine => Vitamin E + S-Adenosyl-homocysteine + H+ in the cytosol. S-adenosyl-L-methionine:gamma-tocopherol 5-O-methyltransferase (EC 2.1.1.95), encoded by cyb:CYB_2403.
- L-Tyrosine + 2-Oxoglutarate <=> p-hydroxyphenylpyruvate + L-Glutamate in the cytosol. Tyrosine Transaminase (EC 2.6.1.1, 2.6.1.5, 2.6.1.57), encoded by mdv:C5Q96_00430 or nbv:T478_0471 or smu:SMU_1273.
- 2-Methyl-6-phytylquinol + S-Adenosyl-L-methionine => 2,3-Dimethyl-5-phytylquinol + S-Adenosyl-homocysteine + H+ in the cytosol. R07501 (EC 2.1.1.-, 2.1.1.295), encoded by laci:CW733_04680.
- mql7 + NADH + H+ <=> Menaquinol + NAD in the cytosol. Nadh:Menaquinone Oxidoreductase (EC 1.6.5.2), encoded by mii:BTJ40_11310 or smut:SMUGS5_06335 or smj:SMULJ23_1215.
- 4-Hydroxybenzoyl-CoA + H2O => 4-Hydroxybenzoate + CoA + H+ in the cytosol. 4-Hydroxybenzoyl-CoA hydrolase (EC 3.1.2.23), encoded by bag:Bcoa_1582.
- Pyruvate + 4-Hydroxybenzoate => Chorismate in the cytosol. chorismate pyruvate-lyase (4-hydroxybenzoate-forming) (EC 4.1.3.40), no gene assigned.
- 2-Succinyl-5-enolpyruvyl-6-hydroxy-3-cyclohexene-1-carboxylate => SHCHC + Pyruvate in the cytosol. 5-Enolpyruvoyl-6-Hydroxy-2-Succinylcyclohex-3-Ene-1-Carboxylate Pyruvate-Lyase [(1R,6R)-6-Hydroxy-2-Succinylcyclohexa-2,4-Diene-1-Carboxylate-Forming] (EC 4.2.99.20), encoded by cil:EG358_19100.

Genes: cyb:CYB_2403, mdv:C5Q96_00430, nbv:T478_0471, smu:SMU_1273, laci:CW733_04680, mii:BTJ40_11310, smut:SMUGS5_06335, smj:SMULJ23_1215, bag:Bcoa_1582, cil:EG358_19100